AGORA2 Acinetobacter baumannii Naval 72: Vitamin B2 metabolism
Organism: Acinetobacter baumannii Naval 72
13 reactions and 13 genes.

1. 3,4-Dihydroxy-2-butanone-4-phosphate synthase (DB4PS), EC 4.1.99.12
   D-ribulose 5-phosphate(2-) => 3,4-dihydroxy-2-butanone 4-phosphate + Formate + H+  (cytosol)
   Genes: 903908.3."1150_6.peg or 903908.3.2540_6".peg

2. riboflavin synthase (RBFSa), EC 2.5.1.9
   4-(1-D-Ribitylamino)-5-aminouracil + 3,4-dihydroxy-2-butanone 4-phosphate => 6,7-Dimethyl-8-(1-D-ribityl)lumazine + 2 H2O + phosphate  (cytosol)
   Genes: 903908.3.1149_8.peg

3. riboflavin synthase (RBFSb), EC 2.5.1.9
   2 6,7-Dimethyl-8-(1-D-ribityl)lumazine => 4-(1-D-Ribitylamino)-5-aminouracil + Riboflavin  (cytosol)
   Genes: 903908.3.2687_10.peg

4. Riboflavin Kinase (RBFK), EC 2.7.1.26
   ATP + Riboflavin => ADP + FMN + H+  (cytosol)
   Genes: 903908.3.2328_17_19.peg

5. FMN Adenylyltransferase (FMNAT), EC 2.7.7.2
   ATP + FMN + H+ => FAD + Diphosphate  (cytosol)
   Genes: 903908.3.2328_17_19.peg

6. FMN reductase (FMNRx), EC 1.5.1.29
   FMN + H+ + NADH => Reduced FMN + NAD+  (cytosol)
   Genes: ACINNAV72_RS10620

7. diaminohydroxyphosphoribosylaminopryrimidine deaminase (25drapp) (DHPPDA2), EC 3.5.4.26
   2,5-Diamino-6-(ribosylamino)-4-(3H)-pyrimidinone 5-phosphate + H2O + H+ => 5-Amino-6-(5-phosphoribosylamino)uracil + Ammonium  (cytosol)
   Genes: 903908.3.2689_2_5.peg

8. 5-amino-6-(5-phosphoribosylamino)uracil reductase (APRAUR), EC 1.1.1.193
   5-Amino-6-(5-phosphoribosylamino)uracil + H+ + NADPH => 5-Amino-6-(5-phosphoribitylamino)uracil + NADP+  (cytosol)
   Genes: 903908.3.2689_2_5.peg

9. pyrimidine phosphatase (PMDPHT), EC 3.1.3.-
   5-Amino-6-(5-phosphoribitylamino)uracil + H2O => 4-(1-D-Ribitylamino)-5-aminouracil + phosphate  (cytosol)

10. GTP cyclohydrolase II (GTPCII), EC 3.5.4.25
   GTP + 3 H2O => 2,5-Diamino-6-hydroxy-4-(5-phosphoribosylamino)-pyrimidine + Formate + 2 H+ + Diphosphate  (cytosol)
   Genes: 903908.3."1150_6.peg or 903908.3.1463.peg or 903908.3.2991".peg

11. diaminohydroxyphosphoribosylaminopyrimidine deaminase (DHPPDA), EC 3.5.4.26
   2,5-Diamino-6-hydroxy-4-(5-phosphoribosylamino)-pyrimidine + H2O + H+ => 5-Amino-6-(5-phosphoribosylamino)uracil + Ammonium  (cytosol)
   Genes: ACINNAV72_RS17820 and ACINNAV72_RS17820

12. GTP diphosphokinase (GTPDPK), EC 2.7.6.5
   ATP + GTP => AMP + Guanosine 3-diphosphate 5-triphosphate + H+  (cytosol)
   Genes: ACINNAV72_RS19445 or ACINNAV72_RS11335

13. 5-Nucleotidase (dTMP) (NTD5_a), EC 3.1.3.35, 3.1.3.5, 3.1.3.89
   H2O + NMN => phosphate + N-Ribosylnicotinamide  (cytosol)
   Genes: ACINNAV72_RS05960